One subsystem of blankName (saracardoso/Metabolic_Models), a genome-scale metabolic model of Homo sapiens: 56 reactions and 3 genes.

reaction | equation | compartment | EC | gene rule | PMID
MAR02591 | CoA + O-acetylcarnitine → acetyl-CoA + L-carnitine | cytosol | 2.3.1.21 | CPT1A or CPT1C or CPT1B | 14598172, 2351134, 6361812, 8132483 Closed in the default model.
MAR00159 | butyryl-CoA + L-carnitine → CoA + O-butanoylcarnitine | cytosol | 2.3.1.21 | CPT1A or CPT1C or CPT1B | 12133002, 4475632, 5810070 Closed in the default model.
MAR02599 | CoA + malonyl-carnitin ⇌ L-carnitine + malonyl-CoA | cytosol | 2.3.1.21 | CPT1A or CPT1C or CPT1B | 1735445, 1988962, 2355017, 6361812, 7892212
MAR02605 | CoA + tridecanoylcarnitine ⇌ L-carnitine + tridecanoyl-CoA | cytosol | 2.3.1.21 | CPT1A or CPT1C or CPT1B | -
MAR02611 | (9E)-tetradecenoyl-CoA + L-carnitine → CoA + tetradecenoylcarnitine(5) | cytosol | 2.3.1.21 | CPT1A or CPT1C or CPT1B | - Closed in the default model.
MAR02614 | (7Z)-tetradecenoyl-CoA + L-carnitine ⇌ CoA + tetradecenoylcarnitine(7) | cytosol | 2.3.1.21 | CPT1A or CPT1C or CPT1B | -
MAR02620 | 5-tetradecenoyl-CoA + L-carnitine ⇌ CoA + tetradecenoylcarnitine(9) | cytosol | 2.3.1.21 | CPT1A or CPT1C or CPT1B | -
MAR02623 | CoA + pentadecanoylcarnitine ⇌ L-carnitine + pentadecanoyl-CoA | cytosol | 2.3.1.21 | CPT1A or CPT1C or CPT1B | -
MAR02633 | 7-hexadecenoyl-CoA + L-carnitine → CoA + hexadecenoylcarnitine(9) | cytosol | 2.3.1.21 | CPT1A or CPT1C or CPT1B | - Closed in the default model.
MAR02642 | CoA + heptadecanoylcarnitine ⇌ heptadecanoyl-CoA + L-carnitine | cytosol | 2.3.1.21 | CPT1A or CPT1C or CPT1B | -
MAR02648 | (10Z)-heptadecenoyl-CoA + L-carnitine ⇌ CoA + heptadecenoylcarnitine(7) | cytosol | 2.3.1.21 | CPT1A or CPT1C or CPT1B | -
MAR02651 | 9-heptadecenoyl-CoA + L-carnitine ⇌ CoA + heptadecenoylcarnitine(8) | cytosol | 2.3.1.21 | CPT1A or CPT1C or CPT1B | -
MAR02654 | CoA + stearoylcarnitine ⇌ L-carnitine + stearoyl-CoA | cytosol | 2.3.1.21 | CPT1A or CPT1C or CPT1B | -
MAR02657 | (13Z)-octadecenoyl-CoA + L-carnitine → CoA + octadecenoylcarnitine(5) | cytosol | 2.3.1.21 | CPT1A or CPT1C or CPT1B | - Closed in the default model.
MAR02660 | CoA + octadecenoylcarnitine(7) ⇌ cis-vaccenoyl-CoA + L-carnitine | cytosol | 2.3.1.21 | CPT1A or CPT1C or CPT1B | -
MAR02663 | CoA + L-oleoylcarnitine ⇌ L-carnitine + oleoyl-CoA | cytosol | 2.3.1.21 | CPT1A or CPT1C or CPT1B | 1735445, 1988962, 2355017, 6361812, 7892212
MAR02666 | (9E)-octadecenoyl-CoA + L-carnitine → (9E)-octadecenoylcarnitine + CoA | cytosol | 2.3.1.21 | CPT1A or CPT1C or CPT1B | - Closed in the default model.
MAR02669 | (7Z)-octadecenoyl-CoA + L-carnitine ⇌ CoA + octadecenoylcarnitine(11) | cytosol | 2.3.1.21 | CPT1A or CPT1C or CPT1B | -
MAR02672 | (6Z,9Z)-octadecadienoyl-CoA + L-carnitine → (6Z,9Z)-octadecadienoylcarnitine + CoA | cytosol | 2.3.1.21 | CPT1A or CPT1C or CPT1B | - Closed in the default model.
MAR02675 | CoA + nonadecanoylcarnitine ⇌ L-carnitine + nonadecanoyl-CoA | cytosol | 2.3.1.21 | CPT1A or CPT1C or CPT1B | -
MAR02678 | CoA + eicosanoylcarnitine ⇌ eicosanoyl-CoA + L-carnitine | cytosol | 2.3.1.21 | CPT1A or CPT1C or CPT1B | -
MAR02681 | (13Z)-eicosenoyl-CoA + L-carnitine ⇌ CoA + eicosenoylcarnitine(7) | cytosol | 2.3.1.21 | CPT1A or CPT1C or CPT1B | -
MAR02684 | (11Z)-eicosenoyl-CoA + L-carnitine ⇌ CoA + eicosenoylcarnitine(9) | cytosol | 2.3.1.21 | CPT1A or CPT1C or CPT1B | -
MAR02687 | 9-eicosenoyl-CoA + L-carnitine ⇌ CoA + eicosenoylcarnitine(11) | cytosol | 2.3.1.21 | CPT1A or CPT1C or CPT1B | -
MAR02690 | (8Z,11Z)-eicosadienoyl-CoA + L-carnitine ⇌ (8Z,11Z)-eicosadienoylcarnitine + CoA | cytosol | 2.3.1.21 | CPT1A or CPT1C or CPT1B | -
MAR02693 | (5Z,8Z,11Z)-eicosatrienoyl-CoA + L-carnitine ⇌ (5Z,8Z,11Z)-eicosatrienoylcarnitine + CoA | cytosol | 2.3.1.21 | CPT1A or CPT1C or CPT1B | -
MAR02699 | CoA + heneicosanoylcarnitine ⇌ heneicosanoyl-CoA + L-carnitine | cytosol | 2.3.1.21 | CPT1A or CPT1C or CPT1B | -
MAR02702 | CoA + docosanoylcarnitine ⇌ docosanoyl-CoA + L-carnitine | cytosol | 2.3.1.21 | CPT1A or CPT1C or CPT1B | -
MAR02705 | (13Z)-docosenoyl-CoA + L-carnitine ⇌ CoA + docosenoylcarnitine | cytosol | 2.3.1.21 | CPT1A or CPT1C or CPT1B | -
MAR02708 | (11Z)-docosenoyl-CoA + L-carnitine ⇌ CoA + docosenoylcarnitine(11) | cytosol | 2.3.1.21 | CPT1A or CPT1C or CPT1B | -
MAR02711 | CoA + octadecatrienoylcarnitine ⇌ L-carnitine + linolenoyl-CoA | cytosol | 2.3.1.21 | CPT1A or CPT1C or CPT1B | -
MAR02714 | (6Z,9Z,12Z,15Z)-octadecatetraenoyl-CoA + L-carnitine ⇌ (6Z,9Z,12Z,15Z)-octadecatetraenoylcarnitine + CoA | cytosol | 2.3.1.21 | CPT1A or CPT1C or CPT1B | -
MAR02717 | (8Z,11Z,14Z,17Z)-eicosatetraenoyl-CoA + L-carnitine ⇌ (8Z,11Z,14Z,17Z)-eicosatetraenoylcarnitine + CoA | cytosol | 2.3.1.21 | CPT1A or CPT1C or CPT1B | -
MAR02720 | (5Z,8Z,11Z,14Z,17Z)-eicosapentaenoyl-CoA + L-carnitine ⇌ (5Z,8Z,11Z,14Z,17Z)-eicosapentaenoylcarnitine + CoA | cytosol | 2.3.1.21 | CPT1A or CPT1C or CPT1B | -
MAR02726 | (7Z,10Z,13Z,16Z,19Z)-docosapentaenoyl-CoA + L-carnitine ⇌ (7Z,10Z,13Z,16Z,19Z)-docosapentaenoylcarnitine + CoA | cytosol | 2.3.1.21 | CPT1A or CPT1C or CPT1B | -
MAR02730 | (4Z,7Z,10Z,13Z,16Z,19Z)-docosahexaenoyl-CoA + L-carnitine ⇌ CoA + docosahexaenoylcarnitine | cytosol | 2.3.1.21 | CPT1A or CPT1C or CPT1B | -
MAR02733 | (11Z,14Z,17Z)-eicosatrienoyl-CoA + L-carnitine ⇌ (11Z,14Z,17Z)-eicosatrienoylcarnitine + CoA | cytosol | 2.3.1.21 | CPT1A or CPT1C or CPT1B | -
MAR02736 | 13,16,19-docosatrienoyl-CoA + L-carnitine ⇌ 13,16,19-docosatrienoylcarnitine + CoA | cytosol | 2.3.1.21 | CPT1A or CPT1C or CPT1B | -
MAR02739 | 10,13,16,19-docosatetraenoyl-CoA + L-carnitine ⇌ 10,13,16,19-docosatetraenoylcarnitine + CoA | cytosol | 2.3.1.21 | CPT1A or CPT1C or CPT1B | -
MAR02746 | CoA + gamma-linolenoylcarnitine ⇌ gamma-linolenoyl-CoA + L-carnitine | cytosol | 2.3.1.21 | CPT1A or CPT1C or CPT1B | -
MAR02752 | CoA + eicosatrienoylcarnitine ⇌ dihomo-gamma-linolenoyl-CoA + L-carnitine | cytosol | 2.3.1.21 | CPT1A or CPT1C or CPT1B | -
MAR02755 | arachidonyl-carnitine + CoA ⇌ arachidonyl-CoA + L-carnitine | cytosol | 2.3.1.21 | CPT1A or CPT1C or CPT1B | 1735445, 1988962, 2355017, 6361812, 7892212
MAR02759 | (7Z,10Z,13Z,16Z)-docosatetraenoyl-CoA + L-carnitine ⇌ CoA + ocosatetraenoylcarnitine | cytosol | 2.3.1.21 | CPT1A or CPT1C or CPT1B | -
MAR02762 | (4Z,7Z,10Z,13Z,16Z)-docosapentaenoyl-CoA + L-carnitine ⇌ (4Z,7Z,10Z,13Z,16Z)-docosapentaenoylcarnitine + CoA | cytosol | 2.3.1.21 | CPT1A or CPT1C or CPT1B | -
MAR02768 | (11Z,14Z)-eicosadienoyl-CoA + L-carnitine ⇌ CoA + eicosadienoylcarnitine | cytosol | 2.3.1.21 | CPT1A or CPT1C or CPT1B | -
MAR02771 | (13Z,16Z)-docosadienoyl-CoA + L-carnitine ⇌ (13Z,16Z)-docosadienoylcarnitine + CoA + H+ | cytosol | 2.3.1.21 | CPT1A or CPT1C or CPT1B | -
MAR02774 | 10,13,16-docosatrienoyl-CoA + L-carnitine ⇌ 10,13,16-docosatrienoylcarnitine + CoA | cytosol | 2.3.1.21 | CPT1A or CPT1C or CPT1B | -
MAR02877 | 12,15,18,21-tetracosatetraenoyl-CoA + L-carnitine ⇌ 12,15,18,21-tetracosatetraenoylcarnitine + CoA | cytosol | 2.3.1.21 | CPT1A or CPT1C or CPT1B | -
MAR03521 | 4(R),8-dimethyl-nonanoyl-CoA + L-carnitine ⇌ 4,8-dimethylnonanoylcarnitine + CoA | cytosol | - | - | -
MAR02594 | CoA + O-propanoylcarnitine → L-carnitine + propanoyl-CoA | cytosol | 2.3.1.21 | CPT1A or CPT1C or CPT1B | 12133002, 4475632, 5810070 Closed in the default model.
MAR02602 | CoA + dodecanoylcarnitine → lauroyl-CoA + L-carnitine | cytosol | 2.3.1.21 | CPT1A or CPT1C or CPT1B | - Closed in the default model.
MAR02608 | CoA + tetradecanoylcarnitine → L-carnitine + myristoyl-CoA | cytosol | 2.3.1.21 | CPT1A or CPT1C or CPT1B | - Closed in the default model.
MAR02626 | CoA + L-palmitoylcarnitine → L-carnitine + palmitoyl-CoA | cytosol | 2.3.1.21 | CPT1A or CPT1C or CPT1B | 1735445, 1988962, 2355017, 6361812, 7892212, 14517221, 9691089, 11790793, 14711372, 11356169, 9344464 Closed in the default model.
MAR02636 | CoA + palmitoleoyl-carnitine → L-carnitine + palmitoleoyl-CoA | cytosol | 2.3.1.21 | CPT1A or CPT1C or CPT1B | 1735445, 1988962, 2355017, 6361812, 7892212 Closed in the default model.
MAR02742 | CoA + linoleic-carnitine → L-carnitine + linoleoyl-CoA | cytosol | 2.3.1.21 | CPT1A or CPT1C or CPT1B | 1735445, 1988962, 2355017, 6361812, 7892212 Closed in the default model.
MAR03032 | CoA + L-octanoylcarnitine → L-carnitine + octanoyl-CoA | cytosol | 2.3.1.21 | CPT1A or CPT1C or CPT1B | 1735445, 1988962, 2355017, 6361812, 7892212 Closed in the default model.

Genes: CPT1A, CPT1C, CPT1B

Subsystem: Carnitine shuttle (cytosolic)